189518.3 (emmamglass/PATHGENN): Sulfur metabolism
Organism: Leptospira interrogans serovar Lai str. 56601
4 reactions and 4 genes.
The model file names no subsystems; reactions are grouped by the subsystem or pathway that their identifiers have in BiGG, VMH, KEGG or MetaCyc, so a group may be only a fragment of its pathway.
The model names genes by KEGG entries, such as lil:LA_2947. These are probably homologs, not this organism's own genes.

reaction | equation | compartment | EC | gene rule | PMID
thiosulfate:cyanide sulfurtranserase | HCN + H2S2O3 ⇌ Thiocyanate + Sulfite + H+ | cytosol | 2.8.1.1 | lil:LA_2947 | -
Phosphoadenylyl-Sulfate Reductase (Thioredoxin) | 3-phosphoadenylylsulfate + trdrd ⇌ Adenosine 3-5-bisphosphate + H+ + Sulfite + trdox | cytosol | 1.8.4.8 | lil:LA_4221 | -
alkanesulfonate, reduced-FMN:oxygen oxidoreductase | Alkanesulfonate + FMNH2 + O2 ⇌ H2O + FMN + Sulfite + RCHO | cytosol | 1.14.14.5 | ter:Tery_3252 | -
Sulfite Reductase (Ferredoxin) | 6 H+ + Sulfite + 6 Reducedferredoxin ⇌ 3 H2O + H2S + 6 Oxidizedferredoxin | cytosol | 1.8.7.1 | lil:LA_4216 | -